AGORA2 Salmonella enterica subsp enterica serovar Enteritidis str CDC 2010K 0956: Fatty acid synthesis
Organism: Salmonella enterica subsp enterica serovar Enteritidis str CDC 2010K 0956
127 reactions and 8 genes.

1. 10-methyl-trans-undec-2-enoyl-ACPNAD+ oxidoreductase (A-specific) (EAR10M11x), EC 1.3.1.9
   10-methyl-trans-undec-2-enoyl-ACP + H+ + NADH -> 10-methyl-undecanoyl-ACP + NAD+  (cytosol)
   Genes: SEEE0956_RS30630

2. 10-methyl-undecanoyl-ACPmalonyl-[acyl-carrier-protein] C-acyltransferase (decarboxylating) (3OAS10M11), EC 2.3.1.41
   10-methyl-undecanoyl-ACP + H+ + Malonyl-[acyl-carrier protein] -> 12-methyl-3-oxo-tridecanoyl-ACP + acyl carrier protein + CO2  (cytosol)
   Genes: SEEE0956_RS39460 and SEEE0956_RS39480

3. 12-methyl-3-oxo-tridecanoyl-ACPNADP+ oxidoreductase (3OAR12M13), EC 1.1.1.100
   12-methyl-3-oxo-tridecanoyl-ACP + H+ + NADPH <-> 12-methyl-3-hydroxy-tridecanoyl-ACP + NADP+  (cytosol)
   Genes: SEEE0956_RS39470

4. Fatty-acyl-ACP synthase (n-C14:0ACP), reversed (FAS140ACPrev)
   acyl carrier protein + CO2 + H2O + Myristoyl-ACP (n-C14:0ACP) + 2 NADP+ -> Dodecanoyl-ACP (n-C12:0ACP) + 3 H+ + Malonyl-[acyl-carrier protein] + 2 NADPH  (cytosol)

5. 3-oxoacyl-[acyl-carrier-protein] synthase (n-C14:0) (3OAS140), EC 2.3.1.41
   Dodecanoyl-ACP (n-C12:0ACP) + H+ + Malonyl-[acyl-carrier protein] -> 3-Oxotetradecanoyl-[acyl-carrier protein] + acyl carrier protein + CO2  (cytosol)
   Genes: (SEEE0956_RS39460 and SEEE0956_RS39480) or SEEE0956_RS26040

6. 3-oxoacyl-[acyl-carrier-protein] reductase (n-C14:0) (3OAR140), EC 1.1.1.100
   3-Oxotetradecanoyl-[acyl-carrier protein] + H+ + NADPH <-> (R)-3-Hydroxytetradecanoyl-[acyl-carrier protein] + NADP+  (cytosol)
   Genes: SEEE0956_RS39470

7. 3-hydroxyacyl-[acyl-carrier-protein] dehydratase (n-C14:0) (3HAD140), EC 4.2.1.59
   (R)-3-Hydroxytetradecanoyl-[acyl-carrier protein] -> H2O + trans-Tetradec-2-enoyl-[acyl-carrier protein]  (cytosol)

8. enoyl-[acyl-carrier-protein] reductase (NADH) (n-C14:0) (EAR140x), EC 1.3.1.9
   H+ + NADH + trans-Tetradec-2-enoyl-[acyl-carrier protein] -> Myristoyl-ACP (n-C14:0ACP) + NAD+  (cytosol)
   Genes: SEEE0956_RS30630

9. 3-oxoacyl-[acyl-carrier-protein] synthase (n-C16:0) (3OAS160), EC 2.3.1.41
   H+ + Malonyl-[acyl-carrier protein] + Myristoyl-ACP (n-C14:0ACP) -> 3-Oxohexadecanoyl-[acyl-carrier protein] + acyl carrier protein + CO2  (cytosol)
   Genes: (SEEE0956_RS39480 and SEEE0956_RS39460) or SEEE0956_RS26040

10. 3-oxoacyl-[acyl-carrier-protein] reductase (n-C16:0) (3OAR160), EC 1.1.1.100
   3-Oxohexadecanoyl-[acyl-carrier protein] + H+ + NADPH <-> R-3-hydroxypalmitoyl-[acyl-carrier protein] + NADP+  (cytosol)
   Genes: SEEE0956_RS39470

11. 3-hydroxyacyl-[acyl-carrier-protein] dehydratase (n-C16:0) (3HAD160), EC 4.2.1.59
   R-3-hydroxypalmitoyl-[acyl-carrier protein] -> H2O + trans-Hexadec-2-enoyl-[acyl-carrier protein]  (cytosol)

12. enoyl-[acyl-carrier-protein] reductase (NADH) (n-C16:0) (EAR160x), EC 1.3.1.9
   H+ + NADH + trans-Hexadec-2-enoyl-[acyl-carrier protein] -> NAD+ + Palmitoyl-ACP (n-C16:0ACP)  (cytosol)
   Genes: SEEE0956_RS30630

13. 3-oxoacyl-[acyl-carrier-protein] synthase (n-C18:0) (3OAS180), EC 2.3.1.41
   H+ + Malonyl-[acyl-carrier protein] + Palmitoyl-ACP (n-C16:0ACP) -> 3-Oxooctadecanoyl-[acyl-carrier protein] + acyl carrier protein + CO2  (cytosol)
   Genes: SEEE0956_RS39460 and SEEE0956_RS39480

14. 3-oxoacyl-[acyl-carrier-protein] reductase (n-C18:0) (3OAR180), EC 1.1.1.100
   3-Oxooctadecanoyl-[acyl-carrier protein] + H+ + NADPH <-> (R)-3-Hydroxyoctadecanoyl-[acyl-carrier protein] + NADP+  (cytosol)
   Genes: SEEE0956_RS39470

15. 3-hydroxyacyl-[acyl-carrier-protein] dehydratase (n-C18:0) (3HAD180), EC 4.2.1.59
   (R)-3-Hydroxyoctadecanoyl-[acyl-carrier protein] -> H2O + trans-octadec-2-enoyl-[acyl-carrier protein]  (cytosol)

16. enoyl-[acyl-carrier-protein] reductase (NADH) (n-C18:0) (EAR180x), EC 1.3.1.9
   H+ + NADH + trans-octadec-2-enoyl-[acyl-carrier protein] -> NAD+ + Octadecanoyl-ACP (n-C18:0ACP)  (cytosol)
   Genes: SEEE0956_RS30630

17. 3-oxoacyl-[acyl-carrier-protein] synthase (n-C10:0) (3OAS100), EC 2.3.1.41
   H+ + Malonyl-[acyl-carrier protein] + Octanoyl-ACP (n-C8:0ACP) -> 3-Oxodecanoyl-[acyl-carrier protein] + acyl carrier protein + CO2  (cytosol)
   Genes: (SEEE0956_RS39480 and SEEE0956_RS39460) or SEEE0956_RS26040

18. 3-oxoacyl-[acyl-carrier-protein] reductase (n-C10:0) (3OAR100), EC 1.1.1.100
   3-Oxodecanoyl-[acyl-carrier protein] + H+ + NADPH <-> (R)-3-Hydroxydecanoyl-[acyl-carrier protein] + NADP+  (cytosol)
   Genes: SEEE0956_RS39470

19. 3-hydroxyacyl-[acyl-carrier-protein] dehydratase (n-C10:0) (3HAD100), EC 4.2.1.59
   (R)-3-Hydroxydecanoyl-[acyl-carrier protein] -> H2O + trans-Dec-2-enoyl-[acyl-carrier protein]  (cytosol)

20. enoyl-[acyl-carrier-protein] reductase (NADH) (n-C10:0) (EAR100x), EC 1.3.1.9
   H+ + NADH + trans-Dec-2-enoyl-[acyl-carrier protein] -> Decanoyl-ACP (n-C10:0ACP) + NAD+  (cytosol)
   Genes: SEEE0956_RS30630

21. 3-oxoacyl-[acyl-carrier-protein] synthase (n-C12:0) (3OAS120), EC 2.3.1.41
   Decanoyl-ACP (n-C10:0ACP) + H+ + Malonyl-[acyl-carrier protein] -> 3-Oxododecanoyl-[acyl-carrier protein] + acyl carrier protein + CO2  (cytosol)
   Genes: (SEEE0956_RS39460 and SEEE0956_RS39480) or SEEE0956_RS26040

22. 3-oxoacyl-[acyl-carrier-protein] reductase (n-C12:0) (3OAR120), EC 1.1.1.100
   3-Oxododecanoyl-[acyl-carrier protein] + H+ + NADPH <-> (R)-3-Hydroxydodecanoyl-[acyl-carrier protein] + NADP+  (cytosol)
   Genes: SEEE0956_RS39470

23. 3-hydroxyacyl-[acyl-carrier-protein] dehydratase (n-C12:0) (3HAD120), EC 4.2.1.59
   (R)-3-Hydroxydodecanoyl-[acyl-carrier protein] -> H2O + trans-Dodec-2-enoyl-[acyl-carrier protein]  (cytosol)

24. enoyl-[acyl-carrier-protein] reductase (NADH) (n-C12:0) (EAR120x), EC 1.3.1.9
   H+ + NADH + trans-Dodec-2-enoyl-[acyl-carrier protein] -> Dodecanoyl-ACP (n-C12:0ACP) + NAD+  (cytosol)
   Genes: SEEE0956_RS30630

25. 10-methyl-dodecanoyl-ACPmalonyl-[acyl-carrier-protein] C-acyltransferase (decarboxylating) (3OAS10M12), EC 2.3.1.41
   10-methyl-dodecanoyl-ACP + H+ + Malonyl-[acyl-carrier protein] -> 12-methyl-3-oxo-tetra-decanoyl-ACP + acyl carrier protein + CO2  (cytosol)
   Genes: SEEE0956_RS39460 and SEEE0956_RS39480

26. 12-methyl-3-oxo-tetra-decanoyl-ACPNADP+ oxidoreductase (3OAR12M14), EC 1.1.1.100
   12-methyl-3-oxo-tetra-decanoyl-ACP + H+ + NADPH <-> 12-methyl-3-hydroxy-tetra-decanoyl-ACP + NADP+  (cytosol)
   Genes: SEEE0956_RS39470

27. 12-methyl-3-hydroxy-tetra-decanoyl-ACP hydro-lyase (3HAD12M14), EC 4.2.1.59
   12-methyl-3-hydroxy-tetra-decanoyl-ACP -> 12-methyl-trans-tetra-dec-2-enoyl-ACP + H2O  (cytosol)

28. 12-methyl-trans-tetra-dec-2-enoyl-ACPNAD+ oxidoreductase (A-specific) (EAR12M14x), EC 1.3.1.9
   12-methyl-trans-tetra-dec-2-enoyl-ACP + H+ + NADH -> 12-methyl-tetra-decanoyl-ACP + NAD+  (cytosol)
   Genes: SEEE0956_RS30630

29. 12-methyl-tetra-decanoyl-ACPmalonyl-[acyl-carrier-protein] C-acyltransferase (decarboxylating) (3OAS12M14), EC 2.3.1.41
   12-methyl-tetra-decanoyl-ACP + H+ + Malonyl-[acyl-carrier protein] -> 14-methyl-3-oxo-hexa-decanoyl-ACP + acyl carrier protein + CO2  (cytosol)
   Genes: SEEE0956_RS39480 and SEEE0956_RS39460

30. 14-methyl-3-oxo-hexa-decanoyl-ACPNADP+ oxidoreductase (3OAR14M16), EC 1.1.1.100
   14-methyl-3-oxo-hexa-decanoyl-ACP + H+ + NADPH <-> 14-methyl-3-hydroxy-hexa-decanoyl-ACP + NADP+  (cytosol)
   Genes: SEEE0956_RS39470

31. 14-methyl-3-hydroxy-hexa-decanoyl-ACP hydro-lyase (3HAD14M16), EC 4.2.1.59
   14-methyl-3-hydroxy-hexa-decanoyl-ACP -> 14-methyl-trans-hexa-dec-2-enoyl-ACP + H2O  (cytosol)

32. 14-methyl-trans-hexa-dec-2-enoyl-ACPNAD+ oxidoreductase (A-specific) (EAR14M16x), EC 1.3.1.9
   14-methyl-trans-hexa-dec-2-enoyl-ACP + H+ + NADH -> 14-methyl-hexa-decanoyl-ACP + NAD+  (cytosol)
   Genes: SEEE0956_RS30630

33. 11-methyl-dodecanoyl-ACPmalonyl-[acyl-carrier-protein] C-acyltransferase (decarboxylating) (3OAS11M12), EC 2.3.1.41
   11-methyl-dodecanoyl-ACP + H+ + Malonyl-[acyl-carrier protein] -> 13-methyl-3-oxo-tetra-decanoyl-ACP + acyl carrier protein + CO2  (cytosol)
   Genes: SEEE0956_RS39480 and SEEE0956_RS39460

34. 13-methyl-3-oxo-tetra-decanoyl-ACPNADP+ oxidoreductase (3OAR13M14), EC 1.1.1.100
   13-methyl-3-oxo-tetra-decanoyl-ACP + H+ + NADPH <-> 13-methyl-3-hydroxy-tetra-decanoyl-ACP + NADP+  (cytosol)
   Genes: SEEE0956_RS39470

35. 13-methyl-3-hydroxy-tetra-decanoyl-ACP hydro-lyase (3HAD13M14), EC 4.2.1.59
   13-methyl-3-hydroxy-tetra-decanoyl-ACP -> 13-methyl-trans-tetra-dec-2-enoyl-ACP + H2O  (cytosol)

36. 13-methyl-trans-tetra-dec-2-enoyl-ACPNAD+ oxidoreductase (A-specific) (EAR13M14x), EC 1.3.1.9
   13-methyl-trans-tetra-dec-2-enoyl-ACP + H+ + NADH -> 13-methyl-tetra-decanoyl-ACP + NAD+  (cytosol)
   Genes: SEEE0956_RS30630

37. 13-methyl-tetra-decanoyl-ACPmalonyl-[acyl-carrier-protein] C-acyltransferase (decarboxylating) (3OAS13M14), EC 2.3.1.41
   13-methyl-tetra-decanoyl-ACP + H+ + Malonyl-[acyl-carrier protein] -> 15-methyl-3-oxo-hexa-decanoyl-ACP + acyl carrier protein + CO2  (cytosol)
   Genes: SEEE0956_RS39480 and SEEE0956_RS39460

38. 15-methyl-3-oxo-hexa-decanoyl-ACPNADP+ oxidoreductase (3OAR15M16), EC 1.1.1.100
   15-methyl-3-oxo-hexa-decanoyl-ACP + H+ + NADPH <-> 15-methyl-3-hydroxy-hexa-decanoyl-ACP + NADP+  (cytosol)
   Genes: SEEE0956_RS39470

39. 15-methyl-3-hydroxy-hexa-decanoyl-ACP hydro-lyase (3HAD15M16), EC 4.2.1.59
   15-methyl-3-hydroxy-hexa-decanoyl-ACP -> 15-methyl-trans-hexa-dec-2-enoyl-ACP + H2O  (cytosol)

40. 15-methyl-trans-hexa-dec-2-enoyl-ACPNAD+ oxidoreductase (A-specific) (EAR15M16x), EC 1.3.1.9
   15-methyl-trans-hexa-dec-2-enoyl-ACP + H+ + NADH -> 15-methyl-hexa-decanoyl-ACP + NAD+  (cytosol)
   Genes: SEEE0956_RS30630

41. 12-methyl-tridecanoyl-ACPmalonyl-[acyl-carrier-protein] C-acyltransferase (decarboxylating) (3OAS12M13), EC 2.3.1.41
   12-methyl-tridecanoyl-ACP + H+ + Malonyl-[acyl-carrier protein] -> 14-methyl-3-oxo-pentadecanoyl-ACP + acyl carrier protein + CO2  (cytosol)
   Genes: SEEE0956_RS39460 and SEEE0956_RS39480

42. 14-methyl-3-oxo-pentadecanoyl-ACPNADP+ oxidoreductase (3OAR14M15), EC 1.1.1.100
   14-methyl-3-oxo-pentadecanoyl-ACP + H+ + NADPH <-> 14-methyl-3-hydroxy-pentadecanoyl-ACP + NADP+  (cytosol)
   Genes: SEEE0956_RS39470

43. 2-methylpropionyl-ACPmalonyl-[acyl-carrier-protein] C-acyltransferase (decarboxylating) (3OAS2M3), EC 2.3.1.41
   2-methylpropionyl-ACP,isobutyryl-ACP + H+ + Malonyl-[acyl-carrier protein] -> 4-methyl-3-oxo-pentanoyl-ACP + acyl carrier protein + CO2  (cytosol)
   Genes: SEEE0956_RS39480 and SEEE0956_RS39460

44. 4-methyl-3-oxo-pentanoyl-ACPNADP+ oxidoreductase (3OAR4M5), EC 1.1.1.100
   4-methyl-3-oxo-pentanoyl-ACP + H+ + NADPH <-> 4-methyl-3-hydroxy-pentanoyl-ACP + NADP+  (cytosol)
   Genes: SEEE0956_RS39470

45. 3-methylbutanoyl-ACPmalonyl-[acyl-carrier-protein] C-acyltransferase (decarboxylating) (3OAS3M4), EC 2.3.1.41
   3-methylbutanoyl-ACP,isovaleryl-ACP + H+ + Malonyl-[acyl-carrier protein] -> 5-methyl-3-oxo-hexanoyl-ACP + acyl carrier protein + CO2  (cytosol)
   Genes: SEEE0956_RS39480 and SEEE0956_RS39460

46. 5-methyl-3-oxo-hexanoyl-ACPNADP+ oxidoreductase (3OAR5M6), EC 1.1.1.100
   5-methyl-3-oxo-hexanoyl-ACP + H+ + NADPH <-> 5-methyl-3-hydroxy-hexanoyl-ACP + NADP+  (cytosol)
   Genes: SEEE0956_RS39470

47. 5-methyl-3-hydroxy-hexanoyl-ACP hydro-lyase (3HAD5M6), EC 4.2.1.59
   5-methyl-3-hydroxy-hexanoyl-ACP -> 5-methyl-trans-hex-2-enoyl-ACP + H2O  (cytosol)

48. 5-methyl-trans-hex-2-enoyl-ACPNAD+ oxidoreductase (A-specific) (EAR5M6x), EC 1.3.1.9
   5-methyl-trans-hex-2-enoyl-ACP + H+ + NADH -> 5-methyl-hexanoyl-ACP + NAD+  (cytosol)
   Genes: SEEE0956_RS30630

49. 5-methyl-hexanoyl-ACPmalonyl-[acyl-carrier-protein] C-acyltransferase (decarboxylating) (3OAS5M6), EC 2.3.1.41
   5-methyl-hexanoyl-ACP + H+ + Malonyl-[acyl-carrier protein] -> 7-methyl-3-oxo-octanoyl-ACP + acyl carrier protein + CO2  (cytosol)
   Genes: SEEE0956_RS39480 and SEEE0956_RS39460

50. 7-methyl-3-oxo-octanoyl-ACPNADP+ oxidoreductase (3OAR7M8), EC 1.1.1.100
   7-methyl-3-oxo-octanoyl-ACP + H+ + NADPH <-> 7-methyl-3-hydroxy-octanoyl-ACP + NADP+  (cytosol)
   Genes: SEEE0956_RS39470

51. 7-methyl-3-hydroxy-octanoyl-ACP hydro-lyase (3HAD7M8), EC 4.2.1.59
   7-methyl-3-hydroxy-octanoyl-ACP -> 7-methyl-trans-oct-2-enoyl-ACP + H2O  (cytosol)

52. 7-methyl-trans-oct-2-enoyl-ACPNAD+ oxidoreductase (A-specific) (EAR7M8x), EC 1.3.1.9
   7-methyl-trans-oct-2-enoyl-ACP + H+ + NADH -> 7-methyl-octanoyl-ACP + NAD+  (cytosol)
   Genes: SEEE0956_RS30630

53. 7-methyl-octanoyl-ACPmalonyl-[acyl-carrier-protein] C-acyltransferase (decarboxylating) (3OAS7M8), EC 2.3.1.41
   7-methyl-octanoyl-ACP + H+ + Malonyl-[acyl-carrier protein] -> 9-methyl-3-oxo-decanoyl-ACP + acyl carrier protein + CO2  (cytosol)
   Genes: SEEE0956_RS39460 and SEEE0956_RS39480

54. 9-methyl-3-oxo-decanoyl-ACPNADP+ oxidoreductase (3OAR9M10), EC 1.1.1.100
   9-methyl-3-oxo-decanoyl-ACP + H+ + NADPH <-> 9-methyl-3-hydroxy-decanoyl-ACP + NADP+  (cytosol)
   Genes: SEEE0956_RS39470

55. 9-methyl-3-hydroxy-decanoyl-ACP hydro-lyase (3HAD9M10), EC 4.2.1.59
   9-methyl-3-hydroxy-decanoyl-ACP -> 9-methyl-trans-dec-2-enoyl-ACP + H2O  (cytosol)

56. 9-methyl-trans-dec-2-enoyl-ACPNAD+ oxidoreductase (A-specific) (EAR9M10x), EC 1.3.1.9
   9-methyl-trans-dec-2-enoyl-ACP + H+ + NADH -> 9-methyl-decanoyl-ACP + NAD+  (cytosol)
   Genes: SEEE0956_RS30630

57. 9-methyl-decanoyl-ACPmalonyl-[acyl-carrier-protein] C-acyltransferase (decarboxylating) (3OAS9M10), EC 2.3.1.41
   9-methyl-decanoyl-ACP + H+ + Malonyl-[acyl-carrier protein] -> 11-methyl-3-oxo-dodecanoyl-ACP + acyl carrier protein + CO2  (cytosol)
   Genes: SEEE0956_RS39480 and SEEE0956_RS39460

58. 11-methyl-3-oxo-dodecanoyl-ACPNADP+ oxidoreductase (3OAR11M12), EC 1.1.1.100
   11-methyl-3-oxo-dodecanoyl-ACP + H+ + NADPH <-> 11-methyl-3-hydroxy-dodecanoyl-ACP + NADP+  (cytosol)
   Genes: SEEE0956_RS39470

59. 11-methyl-3-hydroxy-dodecanoyl-ACP hydro-lyase (3HAD11M12), EC 4.2.1.59
   11-methyl-3-hydroxy-dodecanoyl-ACP -> 11-methyl-trans-dodec-2-enoyl-ACP + H2O  (cytosol)

60. 11-methyl-trans-dodec-2-enoyl-ACPNAD+ oxidoreductase (A-specific) (EAR11M12x), EC 1.3.1.9
   11-methyl-trans-dodec-2-enoyl-ACP + H+ + NADH -> 11-methyl-dodecanoyl-ACP + NAD+  (cytosol)
   Genes: SEEE0956_RS30630

61. 4-methyl-3-oxo-hexanoyl-ACPmalonyl-[acyl-carrier-protein] C-acyltransferase (decarboxylating) (3OAS4M3O6), EC 2.3.1.41
   2-methylbutanoyl-ACP,2-methylbutyryl-ACP + H+ + Malonyl-[acyl-carrier protein] -> 4-methyl-3-oxo-hexanoyl-ACP + acyl carrier protein + CO2  (cytosol)
   Genes: SEEE0956_RS39460 and SEEE0956_RS39480

62. 4-methyl-3-oxo-hexanoyl-ACPNADP+ oxidoreductase (3OAR4M6), EC 1.1.1.100
   4-methyl-3-oxo-hexanoyl-ACP + H+ + NADPH <-> 4-methyl-3-hydroxy-hexanoyl-ACP + NADP+  (cytosol)
   Genes: SEEE0956_RS39470

63. 4-methyl-3-hydroxy-hexanoyl-ACP hydro-lyase (3HAD4M6), EC 4.2.1.59
   4-methyl-3-hydroxy-hexanoyl-ACP -> 4-methyl-trans-hex-2-enoyl-ACP + H2O  (cytosol)

64. 4-methyl-trans-hex-2-enoyl-ACPNAD+ oxidoreductase (A-specific) (EAR4M6x), EC 1.3.1.9
   4-methyl-trans-hex-2-enoyl-ACP + H+ + NADH -> 4-methyl-hexanoyl-ACP + NAD+  (cytosol)
   Genes: SEEE0956_RS30630

65. 4-methyl-hexanoyl-ACPmalonyl-[acyl-carrier-protein] C-acyltransferase (decarboxylating) (3OAS4M6), EC 2.3.1.41
   4-methyl-hexanoyl-ACP + H+ + Malonyl-[acyl-carrier protein] -> 6-methyl-3-oxo-octanoyl-ACP + acyl carrier protein + CO2  (cytosol)
   Genes: SEEE0956_RS39480 and SEEE0956_RS39460

66. 6-methyl-3-oxo-octanoyl-ACPNADP+ oxidoreductase (3OAR6M8), EC 1.1.1.100
   6-methyl-3-oxo-octanoyl-ACP + H+ + NADPH <-> 6-methyl-3-hydroxy-octanoyl-ACP + NADP+  (cytosol)
   Genes: SEEE0956_RS39470

67. 6-methyl-3-hydroxy-octanoyl-ACP hydro-lyase (3HAD6M8), EC 4.2.1.59
   6-methyl-3-hydroxy-octanoyl-ACP -> 6-methyl-trans-oct-2-enoyl-ACP + H2O  (cytosol)

68. 6-methyl-trans-oct-2-enoyl-ACPNAD+ oxidoreductase (A-specific) (EAR6M8x), EC 1.3.1.9
   6-methyl-trans-oct-2-enoyl-ACP + H+ + NADH -> 6-methyl-octanoyl-ACP + NAD+  (cytosol)
   Genes: SEEE0956_RS30630

69. 6-methyl-octanoyl-ACPmalonyl-[acyl-carrier-protein] C-acyltransferase (decarboxylating) (3OAS6M8), EC 2.3.1.41
   6-methyl-octanoyl-ACP + H+ + Malonyl-[acyl-carrier protein] -> 8-methyl-3-oxo-decanoyl-ACP + acyl carrier protein + CO2  (cytosol)
   Genes: SEEE0956_RS39460 and SEEE0956_RS39480

70. 8-methyl-3-oxo-decanoyl-ACPNADP+ oxidoreductase (3OAR8M10), EC 1.1.1.100
   8-methyl-3-oxo-decanoyl-ACP + H+ + NADPH <-> 8-methyl-3-hydroxy-decanoyl-ACP + NADP+  (cytosol)
   Genes: SEEE0956_RS39470

71. 8-methyl-3-hydroxy-decanoyl-ACP hydro-lyase (3HAD8M10), EC 4.2.1.59
   8-methyl-3-hydroxy-decanoyl-ACP -> 8-methyl-trans-dec-2-enoyl-ACP + H2O  (cytosol)

72. 8-methyl-trans-dec-2-enoyl-ACPNAD+ oxidoreductase (A-specific) (EAR8M10x), EC 1.3.1.9
   8-methyl-trans-dec-2-enoyl-ACP + H+ + NADH -> 8-methyl-decanoyl-ACP + NAD+  (cytosol)
   Genes: SEEE0956_RS30630

73. 8-methyl-decanoyl-ACPmalonyl-[acyl-carrier-protein] C-acyltransferase (decarboxylating) (3OAS8M10), EC 2.3.1.41
   8-methyl-decanoyl-ACP + H+ + Malonyl-[acyl-carrier protein] -> 10-methyl-3-oxo-dodecanoyl-ACP + acyl carrier protein + CO2  (cytosol)
   Genes: SEEE0956_RS39480 and SEEE0956_RS39460

74. 10-methyl-3-oxo-dodecanoyl-ACPNADP+ oxidoreductase (3OAR10M12), EC 1.1.1.100
   10-methyl-3-oxo-dodecanoyl-ACP + H+ + NADPH <-> 10-methyl-3-hydroxy-dodecanoyl-ACP + NADP+  (cytosol)
   Genes: SEEE0956_RS39470

75. 10-methyl-3-hydroxy-dodecanoyl-ACP hydro-lyase (3HAD10M12), EC 4.2.1.59
   10-methyl-3-hydroxy-dodecanoyl-ACP -> 10-methyl-trans-dodec-2-enoyl-ACP + H2O  (cytosol)

76. 10-methyl-trans-dodec-2-enoyl-ACPNAD+ oxidoreductase (A-specific) (EAR10M12x), EC 1.3.1.9
   10-methyl-trans-dodec-2-enoyl-ACP + H+ + NADH -> 10-methyl-dodecanoyl-ACP + NAD+  (cytosol)
   Genes: SEEE0956_RS30630

77. 4-methyl-pentanoyl-ACPmalonyl-[acyl-carrier-protein] C-acyltransferase (decarboxylating) (3OAS4M5), EC 2.3.1.41
   4-methyl-pentanoyl-ACP + H+ + Malonyl-[acyl-carrier protein] -> 6-methyl-3-oxo-heptanoyl-ACP + acyl carrier protein + CO2  (cytosol)
   Genes: SEEE0956_RS39460 and SEEE0956_RS39480

78. 6-methyl-3-oxo-heptanoyl-ACPNADP+ oxidoreductase (3OAR6M7), EC 1.1.1.100
   6-methyl-3-oxo-heptanoyl-ACP + H+ + NADPH <-> 6-methyl-3-hydroxy-heptanoyl-ACP + NADP+  (cytosol)
   Genes: SEEE0956_RS39470

79. 3-oxoacyl-[acyl-carrier-protein] synthase (n-C6:0) (3OAS60), EC 2.3.1.41
   Butyryl-ACP (n-C4:0ACP) + H+ + Malonyl-[acyl-carrier protein] -> 3-Oxohexanoyl-[acyl-carrier protein] + acyl carrier protein + CO2  (cytosol)
   Genes: (SEEE0956_RS39460 and SEEE0956_RS39480) or SEEE0956_RS26040

80. 3-oxoacyl-[acyl-carrier-protein] reductase (n-C6:0) (3OAR60), EC 1.1.1.100
   3-Oxohexanoyl-[acyl-carrier protein] + H+ + NADPH <-> (R)-3-Hydroxyhexanoyl-[acyl-carrier protein] + NADP+  (cytosol)
   Genes: SEEE0956_RS39470

81. 3-hydroxyacyl-[acyl-carrier-protein] dehydratase (n-C6:0) (3HAD60), EC 4.2.1.59
   (R)-3-Hydroxyhexanoyl-[acyl-carrier protein] -> H2O + trans-Hex-2-enoyl-[acyl-carrier protein]  (cytosol)

82. enoyl-[acyl-carrier-protein] reductase (NADH) (n-C6:0) (EAR60x), EC 1.3.1.9
   H+ + NADH + trans-Hex-2-enoyl-[acyl-carrier protein] -> Hexanoyl-ACP (n-C6:0ACP) + NAD+  (cytosol)
   Genes: SEEE0956_RS30630

83. 3-oxoacyl-[acyl-carrier-protein] synthase (n-C8:0) (3OAS80), EC 2.3.1.41
   H+ + Hexanoyl-ACP (n-C6:0ACP) + Malonyl-[acyl-carrier protein] -> 3-Oxooctanoyl-[acyl-carrier protein] + acyl carrier protein + CO2  (cytosol)
   Genes: (SEEE0956_RS39460 and SEEE0956_RS39480) or SEEE0956_RS26040

84. 3-oxoacyl-[acyl-carrier-protein] reductase (n-C8:0) (3OAR80), EC 1.1.1.100
   3-Oxooctanoyl-[acyl-carrier protein] + H+ + NADPH <-> (R)-3-Hydroxyoctanoyl-[acyl-carrier protein] + NADP+  (cytosol)
   Genes: SEEE0956_RS39470

85. 3-hydroxyacyl-[acyl-carrier-protein] dehydratase (n-C8:0) (3HAD80), EC 4.2.1.59
   (R)-3-Hydroxyoctanoyl-[acyl-carrier protein] -> H2O + trans-Oct-2-enoyl-[acyl-carrier protein]  (cytosol)

86. enoyl-[acyl-carrier-protein] reductase (NADH) (n-C8:0) (EAR80x), EC 1.3.1.9
   H+ + NADH + trans-Oct-2-enoyl-[acyl-carrier protein] -> NAD+ + Octanoyl-ACP (n-C8:0ACP)  (cytosol)
   Genes: SEEE0956_RS30630

87. 6-methyl-heptanoyl-ACPmalonyl-[acyl-carrier-protein] C-acyltransferase (decarboxylating) (3OAS6M7), EC 2.3.1.41
   6-methyl-heptanoyl-ACP + H+ + Malonyl-[acyl-carrier protein] -> 8-methyl-3-oxo-nonanoyl-ACP + acyl carrier protein + CO2  (cytosol)
   Genes: SEEE0956_RS39460 and SEEE0956_RS39480

88. 8-methyl-3-oxo-nonanoyl-ACPNADP+ oxidoreductase (3OAR8M9), EC 1.1.1.100
   8-methyl-3-oxo-nonanoyl-ACP + H+ + NADPH <-> 8-methyl-3-hydroxy-nonanoyl-ACP + NADP+  (cytosol)
   Genes: SEEE0956_RS39470

89. 8-methyl-nonanoyl-ACPmalonyl-[acyl-carrier-protein] C-acyltransferase (decarboxylating) (3OAS8M9), EC 2.3.1.41
   8-methyl-nonanoyl-ACP + H+ + Malonyl-[acyl-carrier protein] -> 10-methyl-3-oxo-undecanoyl-ACP + acyl carrier protein + CO2  (cytosol)
   Genes: SEEE0956_RS39480 and SEEE0956_RS39460

90. 10-methyl-3-oxo-undecanoyl-ACPNADP+ oxidoreductase (3OAR10M11), EC 1.1.1.100
   10-methyl-3-oxo-undecanoyl-ACP + H+ + NADPH <-> 10-methyl-3-hydroxy-undecanoyl-ACP + NADP+  (cytosol)
   Genes: SEEE0956_RS39470

91. beta-ketoacyl-ACP synthase (KAS14), EC 2.3.1.41
   Acetyl-ACP + H+ + Malonyl-[acyl-carrier protein] -> acyl carrier protein + Acetoacetyl-ACP + CO2  (cytosol)
   Genes: (SEEE0956_RS39460 and SEEE0956_RS39480) or SEEE0956_RS26040

92. 3-oxoacyl-[acyl-carrier-protein] reductase (n-C4:0) (3OAR40), EC 1.1.1.100
   Acetoacetyl-ACP + H+ + NADPH <-> (3R)-3-Hydroxyacyl-[acyl-carrier protein] + NADP+  (cytosol)
   Genes: SEEE0956_RS39470

93. 3-hydroxyacyl-[acyl-carrier-protein] dehydratase (n-C4:0) (3HAD40), EC 4.2.1.59
   (3R)-3-Hydroxyacyl-[acyl-carrier protein] -> But-2-enoyl-[acyl-carrier protein] + H2O  (cytosol)

94. enoyl-[acyl-carrier-protein] reductase (NADH) (n-C4:0) (EAR40x), EC 1.3.1.9
   But-2-enoyl-[acyl-carrier protein] + H+ + NADH -> Butyryl-ACP (n-C4:0ACP) + NAD+  (cytosol)
   Genes: SEEE0956_RS30630

95. 12-methyl-trans-tridec-2-enoyl-ACPNAD+ oxidoreductase (A-specific) (EAR12M13x), EC 1.3.1.9
   12-methyl-trans-tridec-2-enoyl-ACP + H+ + NADH -> 12-methyl-tridecanoyl-ACP + NAD+  (cytosol)
   Genes: SEEE0956_RS30630

96. 14-methyl-trans-pentadec-2-enoyl-ACPNAD+ oxidoreductase (A-specific) (EAR14M15x), EC 1.3.1.9
   14-methyl-trans-pentadec-2-enoyl-ACP + H+ + NADH -> 14-methyl-pentadecanoyl-ACP + NAD+  (cytosol)
   Genes: SEEE0956_RS30630

97. 4-methyl-trans-pent-2-enoyl-ACPNAD+ oxidoreductase (A-specific) (EAR4M5x), EC 1.3.1.9
   4-methyl-trans-pent-2-enoyl-ACP + H+ + NADH -> 4-methyl-pentanoyl-ACP + NAD+  (cytosol)
   Genes: SEEE0956_RS30630

98. 6-methyl-trans-hept-2-enoyl-ACPNAD+ oxidoreductase (A-specific) (EAR6M7x), EC 1.3.1.9
   6-methyl-trans-hept-2-enoyl-ACP + H+ + NADH -> 6-methyl-heptanoyl-ACP + NAD+  (cytosol)
   Genes: SEEE0956_RS30630

99. 8-methyl-trans-non-2-enoyl-ACPNAD+ oxidoreductase (A-specific) (EAR8M9x), EC 1.3.1.9
   8-methyl-trans-non-2-enoyl-ACP + H+ + NADH -> 8-methyl-nonanoyl-ACP + NAD+  (cytosol)
   Genes: SEEE0956_RS30630

100. 3-hydroxyacyl-CoA dehydratase (3-hydroxyisobutyryl-CoA) (ECOAH12), EC 4.2.1.17
   2-Methylprop-2-enoyl-CoA + H2O -> (S)-3-Hydroxyisobutyryl-CoA  (cytosol)
   Genes: SEEE0956_RS37280 or SEEE0956_RS26090

101. 2-Methylprop-2-enoyl-CoA (2-Methylbut-2-enoyl-CoA) (ECOAH9), EC 4.2.1.17
   2-methylcrotonoyl-CoA(4-) + H2O <-> (2S,3S)-3-hydroxy-2-methylbutanoyl-CoA(4-)  (cytosol)
   Genes: SEEE0956_RS26090 or SEEE0956_RS37280

102. 3-hydroxyacyl-CoA dehydrogenase (2-Methylacetoacetyl-CoA) (HACD9), EC 1.1.1.35
   (2S,3S)-3-hydroxy-2-methylbutanoyl-CoA(4-) + NAD+ <-> 2-methylacetoacetyl-CoA(4-) + H+ + NADH  (cytosol)
   Genes: (SEEE0956_RS37280 or SEEE0956_RS26090) and unknown gene

103. Fatty-Acid- Coenzyme A Ligase (Tetradecanoate) (FACOAL140i), EC 6.2.1.3
   ATP + CoA + tetradecanoate (n-C14:0) -> AMP + Diphosphate + Tetradecanoyl-CoA (n-C14:0CoA)  (cytosol)
   Genes: SEEE0956_RS31205

104. C160 Fatty Acid Activation (FACOAL160i), EC 6.2.1.3
   ATP + CoA + Hexadecanoate (n-C16:0) -> AMP + Palmitoyl-CoA (n-C16:0CoA) + Diphosphate  (cytosol)
   Genes: SEEE0956_RS31205

105. Fatty-Acid- Coenzyme A Ligase (Hexadecenoate) (FACOAL161)
   ATP + CoA + Hexadecenoate (n-C16:1) <-> AMP + Hexadecenoyl-CoA (n-C16:1CoA) + Diphosphate  (cytosol)
   Genes: SEEE0956_RS31205

106. C180 Fatty Acid Activation (FACOAL180i), EC 6.2.1.3
   ATP + CoA + octadecanoate (n-C18:0) -> AMP + Diphosphate + Stearoyl-CoA (n-C18:0CoA)  (cytosol)
   Genes: SEEE0956_RS31205

107. C181 Fatty Acid Activation (FACOAL181i), EC 6.2.1.3
   ATP + CoA + octadecenoate (n-C18:1) -> AMP + Octadecenoyl-CoA (n-C18:1CoA) + Diphosphate  (cytosol)
   Genes: SEEE0956_RS31205

108. fatty-acid--CoA ligase (ANTEISO15) (FACOALAI15), EC 6.2.1.3
   ATP + CoA + Fatty acid (Anteiso-C15:0) <-> fa4coa,Anteiso-C15:0 CoA Anteisopentadecanoyl-CoA + AMP + Diphosphate  (cytosol)
   Genes: SEEE0956_RS31205

109. fatty-acid--CoA ligase (ANTEISO17) (FACOALAI17), EC 6.2.1.3
   ATP + CoA + Fatty acid (Anteiso-C17:0) <-> fa12coa,Anteiso-C17:0 CoA Anteisoheptadecanoyl-CoA + AMP + Diphosphate  (cytosol)
   Genes: SEEE0956_RS31205

110. fatty-acid--CoA ligase (ISO14) (FACOALI14), EC 6.2.1.3
   ATP + CoA + Fatty acid (Iso-C14:0) <-> AMP + fa1coa,Iso-C14:0 CoA Isotetradecanoyl-CoA + Diphosphate  (cytosol)
   Genes: SEEE0956_RS31205

111. fatty-acid--CoA ligase (ISO15) (FACOALI15), EC 6.2.1.3
   ATP + CoA + Fatty acid (Iso-C15:0) <-> AMP + fa3coa,Iso-C15:0 CoA Isopentadecanoyl-CoA + Diphosphate  (cytosol)
   Genes: SEEE0956_RS31205

112. fatty-acid--CoA ligase (ISO16) (FACOALI16), EC 6.2.1.3
   ATP + CoA + Fatty acid (iso-C16:0) <-> AMP + fa6coa,Iso-C16:0 CoA Isohexadecanoyl-CoA + Diphosphate  (cytosol)
   Genes: SEEE0956_RS31205

113. fatty-acid--CoA ligase (ISO17) (FACOALI17), EC 6.2.1.3
   ATP + CoA + Fatty acid (Iso-C17:0) <-> AMP + fa11coa, Iso-C17:0 CoA Isoheptadecanoyl-CoA + Diphosphate  (cytosol)
   Genes: SEEE0956_RS31205

114. 3-hydroxyacyl-CoA dehydrogenase (acetoacetyl-CoA) (HACD1), EC 1.1.1.35
   Acetoacetyl-CoA + H+ + NADH <-> (S)-3-hydroxybutanoyl-CoA(4-) + NAD+  (cytosol)
   Genes: (SEEE0956_RS26090 or SEEE0956_RS37280) and unknown gene

115. 3-hydroxyacyl-CoA dehydratase (3-hydroxybutanoyl-CoA) (ECOAH1), EC 4.2.1.17
   (S)-3-hydroxybutanoyl-CoA(4-) <-> crotonoyl-CoA(4-) + H2O  (cytosol)
   Genes: SEEE0956_RS26090 or SEEE0956_RS37280

116. 3-hydroxyacyl-CoA dehydrogenase (3-oxohexanoyl-CoA) (HACD2), EC 1.1.1.35
   3-Oxohexanoyl-CoA + H+ + NADH <-> (S)-3-Hydroxyhexanoyl-CoA + NAD+  (cytosol)
   Genes: unknown gene and (SEEE0956_RS37280 or SEEE0956_RS26090)

117. 3-hydroxyacyl-CoA dehydrogenase (3-oxooctanoyl-CoA) (HACD3), EC 1.1.1.35
   3-Oxooctanoyl-CoA + H+ + NADH <-> (S)-3-Hydroxyoctanoyl-CoA + NAD+  (cytosol)
   Genes: (SEEE0956_RS37280 or SEEE0956_RS26090) and unknown gene

118. 3-hydroxyacyl-CoA dehydratase (3-hydroxyoctanoyl-CoA) (ECOAH3), EC 4.2.1.17
   (S)-3-Hydroxyoctanoyl-CoA <-> H2O + trans-Oct-2-enoyl-CoA  (cytosol)
   Genes: SEEE0956_RS37280 or SEEE0956_RS26090

119. 3-hydroxyacyl-CoA dehydrogenase (3-oxodecanoyl-CoA) (HACD4), EC 1.1.1.35
   3-Oxodecanoyl-CoA + H+ + NADH <-> (S)-3-Hydroxydecanoyl-CoA + NAD+  (cytosol)
   Genes: (SEEE0956_RS26090 or SEEE0956_RS37280) and unknown gene

120. 3-hydroxyacyl-CoA dehydratase (3-hydroxydecanoyl-CoA) (ECOAH4), EC 4.2.1.17
   (S)-3-Hydroxydecanoyl-CoA <-> trans-Dec-2-enoyl-CoA + H2O  (cytosol)
   Genes: SEEE0956_RS26090 or SEEE0956_RS37280

121. 3-hydroxyacyl-CoA dehydrogenase (3-oxododecanoyl-CoA) (HACD5), EC 1.1.1.35
   3-Oxododecanoyl-CoA + H+ + NADH <-> (S)-3-Hydroxydodecanoyl-CoA + NAD+  (cytosol)
   Genes: unknown gene and (SEEE0956_RS37280 or SEEE0956_RS26090)

122. 3-hydroxyacyl-CoA dehydratase (3-hydroxydodecanoyl-CoA) (ECOAH5), EC 4.2.1.17
   (S)-3-Hydroxydodecanoyl-CoA <-> trans-Dodec-2-enoyl-CoA + H2O  (cytosol)
   Genes: SEEE0956_RS37280 or SEEE0956_RS26090

123. 3-hydroxyacyl-CoA dehydrogenase (3-oxotetradecanoyl-CoA) (HACD6), EC 1.1.1.35
   3-Oxotetradecanoyl-CoA + H+ + NADH <-> (S)-3-Hydroxytetradecanoyl-CoA + NAD+  (cytosol)
   Genes: unknown gene and (SEEE0956_RS37280 or SEEE0956_RS26090)

124. 3-hydroxyacyl-CoA dehydratase (3-hydroxytetradecanoyl-CoA) (ECOAH6), EC 4.2.1.17
   (S)-3-Hydroxytetradecanoyl-CoA <-> H2O + trans-Tetradec-2-enoyl-CoA  (cytosol)
   Genes: SEEE0956_RS37280 or SEEE0956_RS26090

125. 3-hydroxyacyl-CoA dehydrogenase (3-oxohexadecanoyl-CoA) (HACD7), EC 1.1.1.35
   3-oxopalmitoyl-CoA(4-) + H+ + NADH <-> (S)-3-Hydroxyhexadecanoyl-CoA + NAD+  (cytosol)
   Genes: (SEEE0956_RS37280 or SEEE0956_RS26090) and unknown gene

126. 3-hydroxyacyl-CoA dehydratase (3-hydroxyhexadecanoyl-CoA) (ECOAH7), EC 4.2.1.17
   (S)-3-Hydroxyhexadecanoyl-CoA <-> H2O + trans-Hexadec-2-enoyl-CoA  (cytosol)
   Genes: SEEE0956_RS37280 or SEEE0956_RS26090

127. 3-hydroxyadipyl-CoA dehydrogenase (NADH) (HADPCOADH3), EC 1.1.1.35
   (3S)-3-Hydroxyadipyl-CoA + NAD+ -> H+ + NADH + 3-Oxoadipyl-CoA  (cytosol)
   Genes: (SEEE0956_RS37280 or SEEE0956_RS26090) and unknown gene

Genes: SEEE0956_RS39470, SEEE0956_RS39480, SEEE0956_RS39460, SEEE0956_RS26040, SEEE0956_RS30630, SEEE0956_RS26090, SEEE0956_RS37280, SEEE0956_RS31205